Path2Models BMID000000142550: Phenylalanine metabolism
Organism: Lactobacillus rhamnosus ATCC 8530
7 reactions and 5 genes.
The model assigns no subsystems; reactions are grouped by the KEGG pathway of their KEGG reaction, so a group may be only a fragment of its pathway. Arrows are two-way because the pipeline did not curate directions.

reaction | equation | compartment | EC | gene rule | PMID
MNXR32168_i: L-Phenylalanine:2-oxoglutarate aminotransferase | 2-oxoglutarate + L-phenylalanine <=> keto-phenylpyruvate + L-glutamate | intracellular | 2.6.1.1, 2.6.1.24, 2.6.1.42, 2.6.1.5, 2.6.1.57, 2.6.1.58, 2.6.1.60, 2.6.1.7, 2.6.1.9 | LRHK_1435 or LRHK_1446 | -
MNXR7121_i: L-phenylalanine:NAD+ oxidoreductase (deaminating) | H2O + NAD(+) + L-phenylalanine <=> H(+) + NADH(2-) + NH4(+) + keto-phenylpyruvate | intracellular | 1.4.1.20, 1.4.1.9 | LRHK_1435 or LRHK_1446 | -
MNXR15084_i: Phenylethylalcohol:NAD+ oxidoreductase | H(+) + NADH(2-) + phenylacetaldehyde <=> 2-phenylethanol + NAD(+) | intracellular | 1.1.1.1, 1.1.1.90 | LRHK_2783 | -
MNXR353_i: acetaldehyde:NAD+ oxidoreductase (CoA-acetylating) | H(+) + NADH(2-) + acetyl-CoA(4-) <=> CoA + acetaldehyde + NAD(+) | intracellular | 1.2.1.10 | LRHK_753 | -
MNXR706_i: 2-phenylacetamide amidohydrolase | H(+) + H2O + 2-phenylacetamide <=> H(+) + NH4(+) + phenylacetate | intracellular | 3.5.1.4 | LRHK_2290 | -
MNXR10200_i: L-Phenylalanine:oxygen oxidoreductase (deaminating) | H2O + dioxygen + L-phenylalanine <=> NH4(+) + keto-phenylpyruvate + hydrogen peroxide | intracellular | 1.4.3.2 | LRHK_1435 or LRHK_1446 | -
MNXR8072_i: L-phenylalanine:pyruvate aminotransferase | pyruvate + L-phenylalanine <=> keto-phenylpyruvate + L-alanine zwitterion | intracellular | 2.6.1.58 | LRHK_1435 or LRHK_1446 | -